L_lactis_3A (DriesClose/Validation-PaRMMoSaHN): phenylpropanoid biosynthesis
Organism: an organism or community that the file does not name
15 reactions and 4 genes.

reaction | equation | compartment | EC | gene rule | PMID
rxn01181_c0: 4-Hydroxycinnamyl aldehyde:NADP+ oxidoreductase (CoA-hydroxycinnamoylating) | H+ + NADPH + 4-Coumaroyl-CoA <=> NADP + CoA + p-Coumaraldehyde | cytosol | 1.2.1.44 | EABAIN_07845 | -
rxn02814_c0: 4-Coumaryl alcohol:NADP+ oxidoreductase | H+ + NADPH + p-Coumaraldehyde <=> NADP + p-Coumaryl alcohol | cytosol | 1.1.1.195 | EABAIN_11850 | -
rxn01425_c0: Caffeic aldehyde:NADP+ oxidoreductase (CoA-caffeoylating) | NADP + CoA + Caffeyl aldehyde <=> H+ + NADPH + Caffeoyl-CoA | cytosol | 1.2.1.44 | EABAIN_07845 | -
rxn01426_c0: S-Adenosyl-L-methionine:caffeoyl-CoA 3-O-methyltransferase | S-Adenosyl-L-methionine + Caffeoyl-CoA <=> H+ + S-Adenosyl-homocysteine + Feruloyl-CoA | cytosol | 2.1.1.104 | EABAIN_09330 | -
rxn04432_c0: S-adenosyl-L-methionine:caffeoyl-CoA 3-O-methyltransferase | S-Adenosyl-L-methionine + 5-Hydroxyferuloyl-CoA <=> 2 H+ + S-Adenosyl-homocysteine + Sinapoyl-CoA | cytosol | 2.1.1.104 | EABAIN_09330 | -
rxn01589_c0: sinapoyl aldehyde:NADP+ oxidoreductase (CoA-sinapoylating) | H+ + NADPH + Sinapoyl-CoA <=> NADP + CoA + Sinapaldehyde | cytosol | 1.2.1.44 | EABAIN_07845 | -
rxn02758_c0: Sinapyl alcohol:NADP+ oxidoreductase | H+ + NADPH + Sinapaldehyde <=> NADP + Sinapyl alcohol | cytosol | 1.1.1.195 | EABAIN_11850 | -
rxn01570_c0: Coniferyl aldehyde:NADP+ oxidoreductase (CoA-feruloylating) | NADP + CoA + Ferulaldehyde <=> H+ + NADPH + Feruloyl-CoA | cytosol | 1.2.1.44 | EABAIN_07845 | -
rxn01571_c0: Ferulate:CoA ligase (AMP-forming) | ATP + CoA + Ferulate => PPi + H+ + AMP + Feruloyl-CoA | cytosol | 6.2.1.34 | EABAIN_03965 | -
rxn01815_c0: cinnamaldehyde:NADP+ oxidoreductase (CoA-cinnamoylating) | NADP + CoA + Cinnamaldehyde <=> H+ + NADPH + Cinnamoyl-CoA | cytosol | 1.2.1.44 | EABAIN_07845 | -
rxn01887_c0: coniferyl alcohol:NADP+ oxidoreductase | NADP + Coniferol <=> H+ + NADPH + Ferulaldehyde | cytosol | 1.1.1.195 | EABAIN_11850 | -
rxn02189_c0: cinnamyl-alcohol:NADP+ oxidoreductase | H+ + NADPH + Cinnamaldehyde <=> NADP + Styrylcarbinol | cytosol | 1.1.1.195 | EABAIN_11850 | -
rxn04423_c0: cinnamaldehyde:NADP+ oxidoreductase (CoA-cinnamoylating) | NADPH + 5-Hydroxyferuloyl-CoA <=> NADP + CoA + 5-Hydroxyconiferaldehyde | cytosol | 1.2.1.44 | EABAIN_07845 | -
rxn04424_c0: cinnamyl-alcohol:NADP+ oxidoreductase | H+ + NADPH + 5-Hydroxyconiferaldehyde <=> NADP + 5-Hydroxyconiferyl alcohol | cytosol | 1.1.1.195 | EABAIN_11850 | -
rxn04425_c0: cinnamyl-alcohol:NADP+ oxidoreductase | H+ + NADPH + Caffeyl aldehyde <=> NADP + Caffeyl alcohol | cytosol | 1.1.1.195 | EABAIN_11850 | -

Genes: EABAIN_07845, EABAIN_09330, EABAIN_03965, EABAIN_11850